# Nucleotide metabolism - Pseudonocardia autotrophica
KEGG pathway paut01232
Organism: Pseudonocardia autotrophica (Prokaryotes > Bacteria > Actinomycetota > Pseudonocardia)
Genes are placed on KEGG's reference pathway by orthology. The organism may not use every step.
Class: Pathway map

Deoxyribonucleotide biosynthesis, ADP/GDP/CDP/UDP => dATP/dGTP/dCTP/dUTP (module M00053, complete in this genome)
Step 1: ADP => dADP. dADP + Thioredoxin disulfide + H2O <=> Thioredoxin + ADP (R02017, EC 1.17.4.1). Catalysed by ribonucleoside-diphosphate reductase alpha chain: nrdA_1 (Pdca_20480), nrdA_2 (Pdca_61590); ribonucleoside-diphosphate reductase beta chain: Pdca_29080, nrdB (Pdca_61600).
Step 2: dADP <=> dATP. ATP + dADP <=> ADP + dATP (R01137, EC 2.7.4.6). Catalysed by nucleoside-diphosphate kinase: ndk (Pdca_48400).
Step 3: New starting compound: GDP => dGDP. dGDP + Thioredoxin disulfide + H2O <=> GDP + Thioredoxin (R02019, EC 1.17.4.1). Catalysed by ribonucleoside-diphosphate reductase alpha chain: nrdA_1, nrdA_2; ribonucleoside-diphosphate reductase beta chain: Pdca_29080, nrdB.
Step 4: dGDP <=> dGTP. ATP + dGDP <=> ADP + dGTP (R01857, EC 2.7.4.6). Catalysed by nucleoside-diphosphate kinase: ndk.
Step 5: New starting compound: CDP => dCDP. dCDP + Thioredoxin disulfide + H2O <=> Thioredoxin + CDP (R02024, EC 1.17.4.1). Catalysed by ribonucleoside-diphosphate reductase alpha chain: nrdA_1, nrdA_2; ribonucleoside-diphosphate reductase beta chain: Pdca_29080, nrdB.
Step 6: dCDP <=> dCTP. ATP + dCDP <=> ADP + dCTP (R02326, EC 2.7.4.6). Catalysed by nucleoside-diphosphate kinase: ndk.
Step 7: New starting compound: UDP <=> dUDP. dUDP + Thioredoxin disulfide + H2O <=> Thioredoxin + UDP (R02018, EC 1.17.4.1). Catalysed by ribonucleoside-diphosphate reductase alpha chain: nrdA_1, nrdA_2; ribonucleoside-diphosphate reductase beta chain: Pdca_29080, nrdB.
Step 8: dUDP <=> dUTP. ATP + dUDP <=> ADP + dUTP (R02331, EC 2.7.4.6). Catalysed by nucleoside-diphosphate kinase: ndk.

Pyrimidine deoxyribonucleotide biosynthesis, UDP => dTTP (module M00938, complete in this genome)
Step 1: UDP <=> dUDP. Reaction R02018 (nrdA_1, nrdA_2, Pdca_29080, nrdB), as in step 7 of module M00053.
Step 2: dUDP <=> dUTP. Reaction R02331 (ndk), as in step 8 of module M00053.
Step 3: dUTP => dUMP. dUTP + H2O <=> dUMP + Diphosphate (R02100, EC 3.6.1.23). Catalysed by dUTP diphosphatase: dut (Pdca_28670).
Step 4: dUMP => dTMP. 5,10-Methylenetetrahydrofolate + dUMP + NADPH + H+ <=> Tetrahydrofolate + dTMP + NADP+ (R06613, EC 2.1.1.148). Catalysed by thymidylate synthase (FAD): thyX (Pdca_19760).
Step 5: dTMP => dTDP. ATP + dTMP <=> ADP + dTDP (R02094, EC 2.7.4.9). Catalysed by dTMP kinase: tmk_1 (Pdca_56280), tmk_2 (Pdca_65810).
Step 6: dTDP <=> dTTP. ATP + dTDP <=> ADP + dTTP (R02093, EC 2.7.4.6). Catalysed by nucleoside-diphosphate kinase: ndk.

Guanine ribonucleotide biosynthesis, IMP => GDP,GTP (module M00050, complete in this genome)
Step 1: IMP => Xanthosine 5'-phosphate. IMP + NAD+ + H2O <=> Xanthosine 5'-phosphate + NADH + H+ (R01130, EC 1.1.1.205). Catalysed by IMP dehydrogenase: guaB_2 (Pdca_57630), guaB_3 (Pdca_57640).
Step 2: Xanthosine 5'-phosphate => GMP. ATP + Xanthosine 5'-phosphate + Ammonia <=> AMP + Diphosphate + GMP (R01230, EC 6.3.5.2). Catalysed by GMP synthase (glutamine-hydrolysing): guaA (Pdca_57570). Alternatively: ATP + Xanthosine 5'-phosphate + L-Glutamine + H2O <=> AMP + Diphosphate + GMP + L-Glutamate (R01231, EC 6.3.5.2). Catalysed by GMP synthase (glutamine-hydrolysing): guaA.
Step 3: GMP <=> GDP. ATP + GMP <=> ADP + GDP (R00332, EC 2.7.4.8). Catalysed by guanylate kinase: gmk (Pdca_31510).
Step 4: GDP <=> GTP. ATP + GDP <=> ADP + GTP (R00330, EC 2.7.4.6). Catalysed by nucleoside-diphosphate kinase: ndk.

Pyrimidine ribonucleotide biosynthesis, UMP => UDP/UTP,CDP/CTP (module M00052, complete in this genome)
Step 1: UMP <=> UDP. ATP + UMP <=> ADP + UDP (R00158, EC 2.7.4.22). Catalysed by uridylate kinase: pyrH_2 (Pdca_33810).
Step 2: UDP <=> UTP. ATP + UDP <=> ADP + UTP (R00156, EC 2.7.4.6). Catalysed by nucleoside-diphosphate kinase: ndk.
Step 3: UTP => CTP. ATP + UTP + Ammonia <=> ADP + Orthophosphate + CTP (R00571, EC 6.3.4.2). Catalysed by CTP synthase: pyrG (Pdca_40630). Alternatively: ATP + UTP + L-Glutamine + H2O <=> ADP + Orthophosphate + CTP + L-Glutamate (R00573, EC 6.3.4.2). Catalysed by CTP synthase: pyrG.
Step 4: CTP <=> CDP. ATP + CDP <=> ADP + CTP (R00570, EC 2.7.4.6). Catalysed by nucleoside-diphosphate kinase: ndk.

Adenine ribonucleotide degradation, AMP => Urate (module M00958, complete in this genome)
Step 1: AMP => IMP. Reaction R00181. No gene is listed for this step.
Step 2: IMP => Inosine. IMP + H2O <=> Inosine + Orthophosphate (R01126, EC 3.1.3.5). Catalysed by 5'-nucleotidase: Pdca_14320; 5'-nucleotidase: nagD (Pdca_52480); 5'/3'-nucleotidase: surE (Pdca_63940).
Step 3: From the substrate of step 1: AMP => Adenosine. AMP + H2O <=> Adenosine + Orthophosphate (R00183, EC 3.1.3.5). Catalysed by 5'-nucleotidase: Pdca_14320; 5'-nucleotidase: nagD; 5'/3'-nucleotidase: surE.
Step 4: Adenosine => Inosine. Adenosine + H2O <=> Inosine + Ammonia (R01560, EC 3.5.4.4). Catalysed by adenosine deaminase: add (Pdca_57080); purine-nucleoside/S-methyl-5'-thioadenosine phosphorylase / adenosine deaminase: yfiH (Pdca_42890).
Step 5: Inosine <=> Hypoxanthine. Inosine + Orthophosphate <=> Hypoxanthine + alpha-D-Ribose 1-phosphate (R01863, EC 2.4.2.1). Catalysed by purine-nucleoside phosphorylase: punA (Pdca_57010); purine-nucleoside/S-methyl-5'-thioadenosine phosphorylase / adenosine deaminase: yfiH.
Step 6: Hypoxanthine => Xanthine. Hypoxanthine + NAD+ + H2O <=> Xanthine + NADH + H+ (R01768, EC 1.17.1.4). Catalysed by xanthine dehydrogenase YagR molybdenum-binding subunit: Pdca_50830, Pdca_67100; xanthine dehydrogenase YagS FAD-binding subunit: Pdca_50840, Pdca_67110; xanthine dehydrogenase YagT iron-sulfur-binding subunit: Pdca_50850.
Step 7: Xanthine => Urate. Xanthine + NAD+ + H2O <=> Urate + NADH + H+ (R02103, EC 1.17.1.4). Catalysed by xanthine dehydrogenase YagR molybdenum-binding subunit: Pdca_50830, Pdca_67100; xanthine dehydrogenase YagS FAD-binding subunit: Pdca_50840, Pdca_67110; xanthine dehydrogenase YagT iron-sulfur-binding subunit: Pdca_50850.

Adenine ribonucleotide biosynthesis, IMP => ADP,ATP (module M00049, complete in this genome)
Step 1: IMP => N6-(1,2-Dicarboxyethyl)-AMP. GTP + IMP + L-Aspartate <=> GDP + Orthophosphate + N6-(1,2-Dicarboxyethyl)-AMP (R01135, EC 6.3.4.4). Catalysed by adenylosuccinate synthase: purA (Pdca_66040).
Step 2: N6-(1,2-Dicarboxyethyl)-AMP => AMP. N6-(1,2-Dicarboxyethyl)-AMP <=> Fumarate + AMP (R01083, EC 4.3.2.2). Catalysed by adenylosuccinate lyase: Pdca_04840.
Step 3: AMP <=> ADP. ATP + AMP <=> 2 ADP (R00127, EC 2.7.4.3). Catalysed by adenylate kinase: adk (Pdca_58340).
Step 4: ADP <=> ATP. ATP + NDP <=> ADP + Nucleoside triphosphate (R00331, EC 2.7.4.6). Catalysed by nucleoside-diphosphate kinase: ndk.

Guanine ribonucleotide degradation, GMP => Urate (module M00959, partly present)
Step 1: GMP => Guanosine. GMP + H2O <=> Guanosine + Orthophosphate (R01227, EC 3.1.3.5). Catalysed by 5'-nucleotidase: Pdca_14320; 5'-nucleotidase: nagD; 5'/3'-nucleotidase: surE.
Step 2: Guanosine <=> Guanine. Guanosine + Orthophosphate <=> Guanine + alpha-D-Ribose 1-phosphate (R02147, EC 2.4.2.1). Catalysed by purine-nucleoside phosphorylase: punA; purine-nucleoside/S-methyl-5'-thioadenosine phosphorylase / adenosine deaminase: yfiH.
Step 3: Guanine => Xanthine. Reaction R01676. No gene is listed for this step.
Step 4: Xanthine => Urate. Reaction R02103 (Pdca_50830, Pdca_67100, Pdca_50840, Pdca_67110, Pdca_50850), as in step 7 of module M00958.

Further reactions
  AMP => Adenine. AMP + H2O <=> Adenine + D-Ribose 5-phosphate (R00182, EC 3.2.2.4). Catalysed by AMP nucleosidase: Pdca_40870.
  Adenine <=> AMP. AMP + Diphosphate <=> Adenine + 5-Phospho-alpha-D-ribose 1-diphosphate (R00190, EC 2.4.2.7). Catalysed by adenine phosphoribosyltransferase: apt (Pdca_30960).
  Adenine => Hypoxanthine. Adenine + H2O <=> Hypoxanthine + Ammonia (R01244, EC 3.5.4.2). Catalysed by adenine deaminase: Pdca_66170.
  Hypoxanthine => IMP. IMP + Diphosphate <=> Hypoxanthine + 5-Phospho-alpha-D-ribose 1-diphosphate (R01132, EC 2.4.2.8). Catalysed by hypoxanthine phosphoribosyltransferase: hpt (Pdca_63840).
  GMP => IMP. IMP + Ammonia + NADP+ <=> GMP + NADPH + H+ (R01134, EC 1.7.1.7). Catalysed by GMP reductase: guaB_1 (Pdca_10630).
  dGTP => Deoxyguanosine. dGTP + H2O <=> Deoxyguanosine + Triphosphate (R01856, EC 3.1.5.1). Catalysed by dGTPase: dgt (Pdca_46500).
  dGMP => Deoxyguanosine. dGMP + H2O <=> Deoxyguanosine + Orthophosphate (R01968, EC 3.1.3.5). Catalysed by 5'-nucleotidase: Pdca_14320; 5'-nucleotidase: nagD; 5'/3'-nucleotidase: surE.
  Deoxyguanosine <=> Guanine. Deoxyguanosine + Orthophosphate <=> Guanine + 2-Deoxy-D-ribose 1-phosphate (R01969, EC 2.4.2.1). Catalysed by purine-nucleoside phosphorylase: punA.
  Guanine => GMP. GMP + Diphosphate <=> Guanine + 5-Phospho-alpha-D-ribose 1-diphosphate (R01229, EC 2.4.2.8). Catalysed by hypoxanthine phosphoribosyltransferase: hpt.
  dGMP <=> dGDP. ATP + dGMP <=> ADP + dGDP (R02090, EC 2.7.4.8). Catalysed by guanylate kinase: gmk.
  Cytosine => Uracil. Cytosine + H2O <=> Uracil + Ammonia (R00974, EC 3.5.4.1). Catalysed by cytosine/creatinine deaminase: Pdca_58200.
  Uracil => UMP. UMP + Diphosphate <=> Uracil + 5-Phospho-alpha-D-ribose 1-diphosphate (R00966, EC 2.4.2.9). Catalysed by uracil phosphoribosyltransferase: upp (Pdca_57050); pyrimidine operon attenuation protein / uracil phosphoribosyltransferase: pyrR (Pdca_31440).
  UMP => Uridine. UMP + H2O <=> Uridine + Orthophosphate (R00963, EC 3.1.3.5). Catalysed by 5'-nucleotidase: Pdca_14320; 5'-nucleotidase: nagD; 5'/3'-nucleotidase: surE.
  CMP => Cytidine. CMP + H2O <=> Cytidine + Orthophosphate (R00511, EC 3.1.3.5). Catalysed by 5'-nucleotidase: Pdca_14320; 5'-nucleotidase: nagD; 5'/3'-nucleotidase: surE.
  CMP <=> CDP. ATP + CMP <=> ADP + CDP (R00512, EC 2.7.4.25). Catalysed by CMP/dCMP kinase: cmk (Pdca_40450).
  Cytidine => Uridine. Cytidine + H2O <=> Uridine + Ammonia (R01878, EC 3.5.4.5). Catalysed by cytidine deaminase: Pdca_57130.
  dUMP => dUDP. ATP + dUMP <=> ADP + dUDP (R02098, EC 2.7.4.9). Catalysed by dTMP kinase: tmk_1, tmk_2.
  dUMP => Deoxyuridine. dUMP + H2O <=> Deoxyuridine + Orthophosphate (R02102, EC 3.1.3.5). Catalysed by 5'-nucleotidase: Pdca_14320; 5'-nucleotidase: nagD; 5'/3'-nucleotidase: surE.
  dCMP => Deoxycytidine. dCMP + H2O <=> Deoxycytidine + Orthophosphate (R01664, EC 3.1.3.5). Catalysed by 5'-nucleotidase: Pdca_14320; 5'-nucleotidase: nagD; 5'/3'-nucleotidase: surE.
  dCMP <=> dCDP. ATP + dCMP <=> ADP + dCDP (R01665, EC 2.7.4.25). Catalysed by CMP/dCMP kinase: cmk.
  Deoxycytidine => Deoxyuridine. Deoxycytidine + H2O <=> Deoxyuridine + Ammonia (R02485, EC 3.5.4.5). Catalysed by cytidine deaminase: Pdca_57130.
  dCTP => dUTP. dCTP + H2O <=> dUTP + Ammonia (R02325, EC 3.5.4.13). Catalysed by dCTP deaminase: Pdca_28140, dcd (Pdca_66580).
  dTMP => Thymidine. dTMP + H2O <=> Thymidine + Orthophosphate (R01569, EC 3.1.3.5). Catalysed by 5'-nucleotidase: Pdca_14320; 5'-nucleotidase: nagD; 5'/3'-nucleotidase: surE.
  Thymidine <=> Thymine. Thymidine + Orthophosphate <=> Thymine + 2-Deoxy-D-ribose 1-phosphate (R01570, EC 2.4.2.4). Catalysed by thymidine phosphorylase: deoA (Pdca_57120).
  dTTP => dTMP. dTTP + H2O <=> dTMP + Diphosphate (R11323, EC 3.6.1.-). Catalysed by nucleoside triphosphate pyrophosphatase: maf (Pdca_56800).
  Adenosine <=> AMP. ATP + Adenosine <=> ADP + AMP (R00185, EC 2.7.1.20). Catalysed by adenosine kinase: Pdca_24740, Pdca_65120.
  Adenosine <=> Adenine. Adenosine + Orthophosphate <=> Adenine + alpha-D-Ribose 1-phosphate (R01561, EC 2.4.2.1). Catalysed by purine-nucleoside phosphorylase: punA; purine-nucleoside/S-methyl-5'-thioadenosine phosphorylase / adenosine deaminase: yfiH.
  Xanthine => Xanthosine 5'-phosphate. Xanthosine 5'-phosphate + Diphosphate <=> Xanthine + 5-Phospho-alpha-D-ribose 1-diphosphate (R02142, EC 2.4.2.8). Catalysed by hypoxanthine phosphoribosyltransferase: hpt.
  Xanthosine 5'-phosphate => Xanthosine. Xanthosine 5'-phosphate + H2O <=> Xanthosine + Orthophosphate (R02719, EC 3.1.3.5). Catalysed by 5'-nucleotidase: Pdca_14320; 5'-nucleotidase: nagD; 5'/3'-nucleotidase: surE.
  Xanthosine <=> Xanthine. Xanthosine + Orthophosphate <=> Xanthine + alpha-D-Ribose 1-phosphate (R02297, EC 2.4.2.1). Catalysed by purine-nucleoside phosphorylase: punA.
  UTP => UMP. UTP + H2O <=> UMP + Diphosphate (R00662, EC 3.6.1.-). Catalysed by nucleoside triphosphate pyrophosphatase: maf.
  CTP => CMP. CTP + H2O <=> CMP + Diphosphate (R00515, EC 3.6.1.-). Catalysed by nucleoside triphosphate pyrophosphatase: maf.
  XTP => Xanthosine 5'-phosphate. XTP + H2O <=> Xanthosine 5'-phosphate + Diphosphate (R02720, EC 3.6.1.66). Catalysed by XTP/dITP diphosphohydrolase: Pdca_14420.
  dIDP <=> dITP. ATP + dIDP <=> ADP + dITP (R03530, EC 2.7.4.6). Catalysed by nucleoside-diphosphate kinase: ndk.
  dITP => 2'-Deoxyinosine 5'-phosphate. dITP + H2O <=> 2'-Deoxyinosine 5'-phosphate + Diphosphate (R03531, EC 3.6.1.66). Catalysed by XTP/dITP diphosphohydrolase: Pdca_14420.
  2'-Deoxyinosine 5'-phosphate => Deoxyinosine. 2'-Deoxyinosine 5'-phosphate + H2O <=> Deoxyinosine + Orthophosphate (R12958, EC 3.1.3.5). Catalysed by 5'-nucleotidase: Pdca_14320; 5'-nucleotidase: nagD; 5'/3'-nucleotidase: surE.
  Deoxyinosine <=> Hypoxanthine. Deoxyinosine + Orthophosphate <=> Hypoxanthine + 2-Deoxy-D-ribose 1-phosphate (R02748, EC 2.4.2.1). Catalysed by purine-nucleoside phosphorylase: punA.
  IDP <=> ITP. ATP + IDP <=> ADP + ITP (R00722, EC 2.7.4.6). Catalysed by nucleoside-diphosphate kinase: ndk.
  dAMP <=> dADP. ATP + dAMP <=> ADP + dADP (R01547, EC 2.7.4.3). Catalysed by adenylate kinase: adk.
  dAMP => Deoxyadenosine. dAMP + H2O <=> Deoxyadenosine + Orthophosphate (R02088, EC 3.1.3.5). Catalysed by 5'-nucleotidase: Pdca_14320; 5'-nucleotidase: nagD; 5'/3'-nucleotidase: surE.
  Deoxyadenosine => Deoxyinosine. Deoxyadenosine + H2O <=> Deoxyinosine + Ammonia (R02556, EC 3.5.4.4). Catalysed by adenosine deaminase: add.
  Deoxyadenosine <=> Adenine. Deoxyadenosine + Orthophosphate <=> Adenine + 2-Deoxy-D-ribose 1-phosphate (R02557, EC 2.4.2.1). Catalysed by purine-nucleoside phosphorylase: punA.

Modules complete in this genome
  Adenine ribonucleotide biosynthesis, IMP => ADP,ATP (M00049)
  Guanine ribonucleotide biosynthesis, IMP => GDP,GTP (M00050)
  Pyrimidine ribonucleotide biosynthesis, UMP => UDP/UTP,CDP/CTP (M00052)
  Deoxyribonucleotide biosynthesis, ADP/GDP/CDP/UDP => dATP/dGTP/dCTP/dUTP (M00053)
  Pyrimidine deoxyribonucleotide biosynthesis, UDP => dTTP (M00938)
  Adenine ribonucleotide degradation, AMP => Urate (M00958)
